Path2Models BMID000000141027: Citrate cycle (TCA cycle)
Organism: Halalkalicoccus jeotgali (strain DSM 18796 / CECT 7217 / JCM 14584 / KCTC 4019 / B3)
24 reactions and 31 genes.
The model assigns no subsystems; reactions are grouped by the KEGG pathway of their KEGG reaction, so a group may be only a fragment of its pathway. Arrows are two-way because the pipeline did not curate directions.

1. oxalosuccinate carboxy-lyase (2-oxoglutarate-forming) (MNXR5404_i), EC 1.1.1.41, 1.1.1.42, 4.1.1.-
   H(+) + oxalatosuccinate(3-) <=> CO(2) + 2-oxoglutarate  (intracellular)
   Genes: icd

2. 2-oxoglutarate:ferredoxin oxidoreductase (decarboxylating) (MNXR3972_i), EC 1.2.7.3
   2 H(+) + CO(2) + 2 reduced ferredoxin + succinyl-CoA(5-) <=> CoA + 2 oxidized ferredoxin + 2-oxoglutarate  (intracellular)
   Genes: HACJB3_RS07810 or HACJB3_RS07815 or HACJB3_RS13915 or HACJB3_RS13920 or lpdA or HACJB3_RS13905

3. Isocitrate:NAD+ oxidoreductase (decarboxylating) (MNXR31728_i), EC 1.1.1.286, 1.1.1.41
   NAD(+) + isocitrate(3-) <=> NADH(2-) + CO(2) + 2-oxoglutarate  (intracellular)
   Genes: icd

4. R00621 (MNXR59171_i), EC 1.2.4.2
   2 H(+) + 2-oxoglutarate + Thiamine diphosphate <=> CO(2) + 3-Carboxy-1-hydroxypropyl-ThPP  (intracellular)
   Genes: lpdA or HACJB3_RS07810 or HACJB3_RS07815 or HACJB3_RS13905 or HACJB3_RS13915 or HACJB3_RS13920

5. R03316 (MNXR59473_i), EC 1.2.4.2
   [Dihydrolipoyllysine-residue succinyltransferase] S-succinyldihydrolipoyllysine + Thiamine diphosphate <=> 3-Carboxy-1-hydroxypropyl-ThPP + Enzyme N6-(lipoyl)lysine  (intracellular)
   Genes: lpdA or HACJB3_RS07810 or HACJB3_RS07815 or HACJB3_RS13905 or HACJB3_RS13915 or HACJB3_RS13920

6. R03270 (MNXR59470_i), EC 1.2.4.1
   H(+) + [Dihydrolipoyllysine-residue acetyltransferase] S-acetyldihydrolipoyllysine + Thiamine diphosphate <=> 2-Hydroxyethyl-ThPP + Enzyme N6-(lipoyl)lysine  (intracellular)
   Genes: pdhA or HACJB3_RS00150 or pdhA or HACJB3_RS02255 or HACJB3_RS02260 or HACJB3_RS04780 or HACJB3_RS00155 or lpdA or HACJB3_RS02270 or HACJB3_RS13905

7. pyruvate:thiamin diphosphate acetaldehydetransferase (decarboxylating) (MNXR59103_i), EC 1.2.4.1, 2.2.1.6, 4.1.1.1
   H(+) + H(+) + pyruvate + Thiamine diphosphate <=> CO(2) + 2-Hydroxyethyl-ThPP  (intracellular)
   Genes: pdhA or HACJB3_RS00150 or pdhA or HACJB3_RS02255 or HACJB3_RS02260 or HACJB3_RS04780 or HACJB3_RS07700 or ilvN or ilvB or HACJB3_RS00155 or lpdA or HACJB3_RS02270 or HACJB3_RS13905

8. ATP:oxaloacetate carboxy-lyase (transphosphorylating;phosphoenolpyruvate-forming) (MNXR4383_i), EC 4.1.1.49
   CO(2) + ADP + phosphoenolpyruvate <=> ATP + oxaloacetate  (intracellular)
   Genes: HACJB3_RS08660 or ppc

9. acetyl-CoA:oxaloacetate C-acetyltransferase (thioester-hydrolysing) (MNXR1298_i), EC 2.3.3.1, 2.3.3.3, 4.1.3.7
   H2O + acetyl-CoA(4-) + oxaloacetate <=> H(+) + CoA + citrate  (intracellular)
   Genes: citZ or HACJB3_RS09415 or HACJB3_RS11050 or HACJB3_RS16675

10. citrate hydro-lyase (cis-aconitate-forming) (MNXR443_i), EC 4.2.1.3, 4.2.1.4
   H2O + cis-aconitate(3-) <=> citrate  (intracellular)
   Genes: HACJB3_RS12795

11. acetyl-CoA:oxaloacetate C-acetyltransferase [(pro-S)-carboxymethyl-forming, ADP-phosphorylating] (MNXR389_i), EC 2.3.3.8, 4.1.3.6
   CoA + citrate + ATP <=> acetyl-CoA(4-) + oxaloacetate + ADP + phosphate  (intracellular)
   Genes: citZ or HACJB3_RS09415 or HACJB3_RS11050 or HACJB3_RS16675

12. acetyl-CoA:enzyme N6-(dihydrolipoyl)lysine S-acetyltransferase (MNXR15075_i), EC 2.3.1.12
   dihydrolipoylprotein + acetyl-CoA(4-) <=> CoA + [Dihydrolipoyllysine-residue acetyltransferase] S-acetyldihydrolipoyllysine  (intracellular)
   Genes: HACJB3_RS00155 or HACJB3_RS02270 or pdhA or HACJB3_RS00150 or lpdA or pdhA or HACJB3_RS02255 or HACJB3_RS02260 or HACJB3_RS04780 or HACJB3_RS13905

13. pyruvate:ferredoxin 2-oxidoreductase (CoA-acetylating) (MNXR56605_i), EC 1.2.7.-, 1.2.7.1
   H(+) + CO(2) + reduced ferredoxin + acetyl-CoA(4-) <=> CoA + oxidized ferredoxin + pyruvate  (intracellular)
   Genes: pdhA or HACJB3_RS00150 or HACJB3_RS00155 or lpdA or pdhA or HACJB3_RS02255 or HACJB3_RS02260 or HACJB3_RS02270 or HACJB3_RS04780 or HACJB3_RS13905

14. GTP:oxaloacetate carboxy-lyase (adding GTP;phosphoenolpyruvate-forming) (MNXR55831_i), EC 4.1.1.32
   H(+) + oxaloacetate + GTP <=> CO(2) + GDP(2-) + phosphoenolpyruvate  (intracellular)
   Genes: ppc or HACJB3_RS08660

15. ITP:oxaloacetate carboxy-lyase (adding ITP; phosphoenolpyruvate-forming) (MNXR57656_i), EC 4.1.1.32, 4.1.1.49
   H(+) + CO(2) + phosphoenolpyruvate + IDP <=> ITP(3-) + oxaloacetate  (intracellular)
   Genes: ppc or HACJB3_RS08660

16. Succinate:CoA ligase (IDP-forming) (MNXR59181_i), EC 6.2.1.4
   H(+) + phosphate + IDP + succinyl-CoA(5-) <=> CoA + succinate(2-) + ITP(3-)  (intracellular)
   Genes: sucD or sucC

17. Succinate:CoA ligase (ADP-forming) (MNXR4958_i), EC 6.2.1.4, 6.2.1.5
   ADP + phosphate + succinyl-CoA(5-) <=> CoA + succinate(2-) + ATP  (intracellular)
   Genes: sucD or sucC

18. Succinate:CoA ligase (GDP-forming) (MNXR55927_i), EC 6.2.1.4
   H(+) + CoA + succinate(2-) + GTP <=> GDP(2-) + phosphate + succinyl-CoA(5-)  (intracellular)
   Genes: sucD or sucC

19. succinyl-CoA:enzyme N6-(dihydrolipoyl)lysine S-succinyltransferase (MNXR15076_i), EC 2.3.1.61
   dihydrolipoylprotein + succinyl-CoA(5-) <=> CoA + [Dihydrolipoyllysine-residue succinyltransferase] S-succinyldihydrolipoyllysine  (intracellular)
   Genes: lpdA or HACJB3_RS07810 or HACJB3_RS07815 or HACJB3_RS13905 or HACJB3_RS13915 or HACJB3_RS13920

20. Succinate:ubiquinone oxidoreductase (MNXR35686_i), EC 1.3.5.1
   succinate(2-) + Ubiquinone <=> Ubiquinol + fumarate(2-)  (intracellular)
   Genes: HACJB3_RS08565 or HACJB3_RS08570 or HACJB3_RS08575 or sdhC

21. (S)-malate hydro-lyase (fumarate-forming) (MNXR2338_i), EC 4.2.1.2
   H2O + fumarate(2-) <=> (S)-malate  (intracellular)
   Genes: HACJB3_RS07270

22. enzyme N6-(dihydrolipoyl)lysine:NAD+ oxidoreductase (MNXR60456_i), EC 1.8.1.4
   H(+) + NADH(2-) + Enzyme N6-(lipoyl)lysine <=> dihydrolipoylprotein + NAD(+)  (intracellular)
   Genes: lpdA or HACJB3_RS13905 or HACJB3_RS07810 or HACJB3_RS07815 or HACJB3_RS13915 or HACJB3_RS13920 or pdhA or HACJB3_RS00150 or HACJB3_RS00155 or pdhA or HACJB3_RS02255 or HACJB3_RS02260 or HACJB3_RS02270 or HACJB3_RS04780

23. Isocitrate:NADP+ oxidoreductase (MNXR35657_i), EC 1.1.1.42
   H(+) + oxalatosuccinate(3-) + NADPH <=> NADP(+) + isocitrate(3-)  (intracellular)
   Genes: icd

24. isocitrate hydro-lyase (cis-aconitate-forming) (MNXR30609_i), EC 4.2.1.3
   H2O + cis-aconitate(3-) <=> isocitrate(3-)  (intracellular)
   Genes: HACJB3_RS12795